Pyruvate metabolism in Helicobacter pylori (strain India7)
Subsystem of Path2Models BMID000000142731, a genome-scale metabolic model of Helicobacter pylori (strain India7). It holds 20 reactions and 23 genes.
The model assigns no subsystems; reactions are grouped by the KEGG pathway of their KEGG reaction, so a group may be only a fragment of its pathway. Arrows are two-way because the pipeline did not curate directions.

- CoA + acetoacetyl-CoA(4-) <=> 2 acetyl-CoA(4-) in the intracellular. Acetyl-CoA:acetyl-CoA C-acetyltransferase (EC 2.3.1.16, 2.3.1.9), encoded by HPIN_03195.
- H(+) + CO(2) + reduced ferredoxin + acetyl-CoA(4-) <=> CoA + oxidized ferredoxin + pyruvate in the intracellular. pyruvate:ferredoxin 2-oxidoreductase (CoA-acetylating) (EC 1.2.7.-, 1.2.7.1), encoded by HPIN_05475 or HPIN_05480 or HPIN_05485 or HPIN_05490.
- H2O + pyruvate + ATP <=> 2 H(+) + AMP + phosphoenolpyruvate + phosphate in the intracellular. ATP:pyruvate,water phosphotransferase (EC 2.7.9.2), encoded by HPIN_00580.
- pyruvate + ATP <=> H(+) + ADP + phosphoenolpyruvate in the intracellular. ATP:pyruvate 2-O-phosphotransferase (EC 2.7.1.40), encoded by HPIN_05975 or HPIN_00580.
- pyruvate + ribonucleoside triphosphate <=> ribonucleoside diphosphate + phosphoenolpyruvate in the intracellular. NTP:pyruvate O2-phosphotransferase (EC 2.7.1.40), encoded by HPIN_00580.
- CoA + pyruvate <=> acetyl-CoA(4-) + formate in the intracellular. Acetyl-CoA:formate C-acetyltransferase (EC 1.97.1.4, 2.3.1.54), encoded by HPIN_05475 or HPIN_05480 or HPIN_05485 or HPIN_05490.
- CoA + acetyl phosphate(2-) <=> acetyl-CoA(4-) + phosphate in the intracellular. acetyl-CoA:phosphate acetyltransferase (EC 2.3.1.8), encoded by HPIN_04600.
- H(+) + AMP + acetyl-CoA(4-) <=> CoA + acetyl AMP in the intracellular. acetyl adenylate:CoA acetyltransferase (EC 6.2.1.1), encoded by HPIN_01875.
- H(+) + acetate + ATP <=> diphosphate(3-) + acetyl AMP in the intracellular. ATP:acetate adenylyltransferase (EC 6.2.1.1), encoded by HPIN_01875.
- acetyl phosphate(2-) + phosphate <=> diphosphate(3-) + acetate in the intracellular. diphosphate:acetate phosphotransferase (EC 2.7.2.12), encoded by HPIN_04595.
- acetyl phosphate(2-) + ADP <=> acetate + ATP in the intracellular. ATP:acetate phosphotransferase (EC 2.7.2.1, 2.7.2.15), encoded by HPIN_04595.
- CoA + acetate + ATP <=> acetyl-CoA(4-) + ADP + phosphate in the intracellular. Acetate:CoA ligase (ADP-forming) (EC 6.2.1.13), encoded by HPIN_01875.
- H(+) + malonyl-CoA(5-) + ADP + phosphate <=> acetyl-CoA(4-) + ATP + bicarbonate in the intracellular. Acetyl-CoA:carbon-dioxide ligase (ADP-forming) (EC 6.4.1.2), encoded by HPIN_04085 or HPIN_04850 or HPIN_05345 or HPIN_05350.
- dihydrolipoylprotein + acetyl-CoA(4-) <=> CoA + [Dihydrolipoyllysine-residue acetyltransferase] S-acetyldihydrolipoyllysine in the intracellular. acetyl-CoA:enzyme N6-(dihydrolipoyl)lysine S-acetyltransferase (EC 2.3.1.12), encoded by HPIN_05475 or HPIN_05480 or HPIN_05485 or HPIN_05490.
- H(+) + [Dihydrolipoyllysine-residue acetyltransferase] S-acetyldihydrolipoyllysine + Thiamine diphosphate <=> 2-Hydroxyethyl-ThPP + Enzyme N6-(lipoyl)lysine in the intracellular. R03270 (EC 1.2.4.1), encoded by HPIN_05475 or HPIN_05480 or HPIN_05485 or HPIN_05490.
- H(+) + H(+) + pyruvate + Thiamine diphosphate <=> CO(2) + 2-Hydroxyethyl-ThPP in the intracellular. pyruvate:thiamin diphosphate acetaldehydetransferase (decarboxylating) (EC 1.2.4.1, 2.2.1.6, 4.1.1.1), encoded by HPIN_05475 or HPIN_05480 or HPIN_05485 or HPIN_05490.
- H(+) + NADH(2-) + Enzyme N6-(lipoyl)lysine <=> dihydrolipoylprotein + NAD(+) in the intracellular. enzyme N6-(dihydrolipoyl)lysine:NAD+ oxidoreductase (EC 1.8.1.4), encoded by HPIN_03910 or HPIN_03915 or HPIN_03920 or HPIN_03925 or HPIN_05475 or HPIN_05480 or HPIN_05485 or HPIN_05490.
- succinate(2-) + Ubiquinone <=> Ubiquinol + fumarate(2-) in the intracellular. Succinate:ubiquinone oxidoreductase (EC 1.3.5.1), encoded by HPIN_06175 or HPIN_06180 or HPIN_06185.
- H2O + fumarate(2-) <=> (S)-malate in the intracellular. (S)-malate hydro-lyase (fumarate-forming) (EC 4.2.1.2), encoded by HPIN_06970.
- H(+) + FAD + (S)-malate <=> H(+) + FADH2 + oxaloacetate in the intracellular. (S)-Malate:(acceptor) oxidoreductase (EC 1.1.5.4, 1.1.99.16), encoded by HPIN_00405.